One subsystem of EMBL GEMs Staphylococcus saprophyticus subsp saprophyticus ATCC 15305, a genome-scale metabolic model of Staphylococcus saprophyticus subsp saprophyticus ATCC 15305: 4 reactions and 6 genes.
The model file names no subsystems; reactions are grouped by the subsystem or pathway that their identifiers have in BiGG, VMH, KEGG or MetaCyc, so a group may be only a fragment of its pathway.

1. 2-oxoglutarate synthase (rev), EC 1.2.7.3
   2-Oxoglutarate + CoA + H+ + Oxidized ferredoxin -> CO2 + Succinyl-CoA + Reduced ferredoxin  (cytosol)
   Genes: WP_002483431.1 and WP_011303240.1

2. Pyruvate carboxylase, EC 6.4.1.1
   ATP + Bicarbonate + Pyruvate -> ADP + H+ + Oxaloacetate + Phosphate  (cytosol)
   Genes: WP_011303403.1

3. Pyruvate dehydrogenase (dihydrolipoamide dehydrogenase) reversible, EC 1.8.1.4
   NAD+ + Dihydrolipoamide -> H+ + NADH + Lipoamide  (cytosol)
   Genes: WP_002483674.1 or WP_011303043.1

4. Oxoglutarate dehydrogenase (lipoamide), EC 1.2.4.2
   2-Oxoglutarate + H+ + Lipoamide <-> CO2 + S Succinyldihydrolipoamide  (cytosol)
   Genes: WP_011303106.1

Genes: WP_011303106.1, WP_002483431.1, WP_011303240.1, WP_011303403.1, WP_002483674.1, WP_011303043.1

Subsystem: TCA cycle